One subsystem of SRR9206144.asm1 (Gibbons-Lab/2021_microbiome_course_data), a genome-scale metabolic model of an organism or community that the file does not name: 16 reactions and 9 genes.
The model file names no subsystems; reactions are grouped by the subsystem or pathway that their identifiers have in BiGG, VMH, KEGG or MetaCyc, so a group may be only a fragment of its pathway.

1. N-Acetylneuraminate pyruvate-lyase, EC 2.5.1.56
   N-Acetyl-D-mannosamine + H2O + Phosphoenolpyruvate <-> N-Acetylneuraminate + Phosphate  (cytosol)

2. Murein polymerizing transglycosylase
   2 Undecaprenyl-diphospho-N-acetylmuramoyl-(N-acetylglucosamine)-L-ala-D-glu-meso-2,6-diaminopimeloyl-D-ala-D-ala [cytosol] -> 2 H+ [cytosol] + Two linked disacharide pentapeptide murein units (uncrosslinked, middle of chain) [periplasm] + 2 Undecaprenyl diphosphate [cytosol]
   Genes: k141_145_7 or k141_150_12 or k141_154_36 or k141_47_75 or (k141_145_7 and k141_150_12) or (k141_145_7 and k141_154_36) or (k141_145_7 and k141_47_75)

3. Murein crosslinking transpeptidase 1A:(A2pm->D-ala) (periplasm)
   Two linked disacharide pentapeptide murein units (uncrosslinked, middle of chain) -> D-Alanine + Two disacharide linked murein units, pentapeptide crosslinked tetrapeptide (A2pm->D-ala) (middle of chain)  (periplasm)
   Genes: k141_145_11 or k141_150_12 or k141_47_75 or k141_75_25

4. Murein D,D-carboxypeptidase (murein5px4p) (periplasm), EC 3.4.16.4
   H2O + Two disacharide linked murein units, pentapeptide crosslinked tetrapeptide (A2pm->D-ala) (middle of chain) -> D-Alanine + Two disacharide linked murein units, tetrapeptide corsslinked tetrapeptide (A2pm->D-ala) (middle of chain)  (periplasm)
   Genes: k141_127_77

5. Murein L,D-carboxypeptidase (murein5px4p) (periplasm), EC 3.4.17.13
   H2O + Two disacharide linked murein units, pentapeptide crosslinked tetrapeptide (A2pm->D-ala) (middle of chain) -> D-Alanyl-D-alanine + Two disacharide linked murein units, tripeptide crosslinked tetrapeptide (A2pm->D-ala) (middle of chain)  (periplasm)
   Genes: k141_128_81

6. Murein crosslinking transpeptidase 1B:(A2pm->A2pm) (periplasm)
   Two linked disacharide pentapeptide murein units (uncrosslinked, middle of chain) -> D-Alanyl-D-alanine + Two disacharide linked murein units, pentapeptide corsslinked tripeptide (A2pm->A2pm) (middle of chain)  (periplasm)
   Genes: k141_128_81 or k141_150_12 or k141_47_75 or k141_75_25

7. Murein L,D-carboxypeptidase (murein5px3p) (periplasm), EC 3.4.17.13
   H2O + Two disacharide linked murein units, pentapeptide corsslinked tripeptide (A2pm->A2pm) (middle of chain) -> D-Alanyl-D-alanine + Two disacharide linked murein units, tripeptide crosslinked tripeptide (A2pm->A2pm) (middle of chain)  (periplasm)
   Genes: k141_128_81

8. Murein D,D-carboxypeptidase (murein5p5p) (periplasm), EC 3.4.16.4
   H2O + Two linked disacharide pentapeptide murein units (uncrosslinked, middle of chain) -> D-Alanine + Two linked disacharide pentapeptide and tetrapeptide murein units (uncrosslinked, middle of chain)  (periplasm)
   Genes: k141_127_77

9. Murein D,D-carboxypeptidase (murein5p4p) (periplasm), EC 3.4.16.4
   H2O + Two linked disacharide pentapeptide and tetrapeptide murein units (uncrosslinked, middle of chain) -> D-Alanine + Two linked disacharide tetrapeptide murein units (uncrosslinked, middle of chain)  (periplasm)
   Genes: k141_127_77

10. Murein L,D-carboxypeptidase (murein4p4p) (periplasm), EC 3.4.17.13
   H2O + Two linked disacharide tetrapeptide murein units (uncrosslinked, middle of chain) -> D-Alanine + Two linked disacharide tetrapeptide and tripeptide murein units (uncrosslinked, middle of chain)  (periplasm)
   Genes: k141_128_81

11. Murein L,D-carboxypeptidase (murein4p3p) (periplasm), EC 3.4.17.13
   H2O + Two linked disacharide tetrapeptide and tripeptide murein units (uncrosslinked, middle of chain) -> D-Alanine + Two linked disacharide tripeptide murein units (uncrosslinked, middle of chain)  (periplasm)
   Genes: k141_128_81

12. Murein L,D-carboxypeptidase (murein5p5p) (periplasm), EC 3.4.17.13
   H2O + Two linked disacharide pentapeptide murein units (uncrosslinked, middle of chain) -> D-Alanyl-D-alanine + Two linked disacharide pentapeptide and tripeptide murein units (uncrosslinked, middle of chain)  (periplasm)
   Genes: k141_128_81

13. Murein D,D-carboxypeptidase (murein5p3p) (periplasm), EC 3.4.16.4
   H2O + Two linked disacharide pentapeptide and tripeptide murein units (uncrosslinked, middle of chain) -> D-Alanine + Two linked disacharide tetrapeptide and tripeptide murein units (uncrosslinked, middle of chain)  (periplasm)
   Genes: k141_127_77

14. Murein polymerizing transglycosylase 2 (three linked units)
   Two linked disacharide pentapeptide murein units (uncrosslinked, middle of chain) [periplasm] + Undecaprenyl-diphospho-N-acetylmuramoyl-(N-acetylglucosamine)-L-ala-D-glu-meso-2,6-diaminopimeloyl-D-ala-D-ala [cytosol] -> H+ [cytosol] + Three linked disacharide pentapeptide murein units (uncrosslinked, middle of chain) [periplasm] + Undecaprenyl diphosphate [cytosol]
   Genes: k141_145_7 or k141_150_12 or k141_154_36 or k141_26_44 or k141_47_75 or (k141_145_7 and k141_150_12) or (k141_145_7 and k141_154_36) or (k141_145_7 and k141_47_75)

15. Murein crosslinking transpeptidase 1A:(A2pm->D-ala) (periplasm)
   Three linked disacharide pentapeptide murein units (uncrosslinked, middle of chain) -> 2 D-Alanine + Three disacharide linked murein units (pentapeptide crosslinked tetrapeptide (A2pm->D-ala) tetrapeptide corsslinked tetrapeptide (A2pm->D-ala)) (middle of chain)  (periplasm)
   Genes: k141_145_11 or k141_150_12 or k141_47_75 or k141_75_25

16. Murein D,D-carboxypeptidase (murein5px4px4p) (periplasm), EC 3.4.16.4
   H2O + Three disacharide linked murein units (pentapeptide crosslinked tetrapeptide (A2pm->D-ala) tetrapeptide corsslinked tetrapeptide (A2pm->D-ala)) (middle of chain) -> D-Alanine + Three disacharide linked murein units (tetrapeptide crosslinked tetrapeptide (A2pm->D-ala) & tetrapeptide corsslinked tetrapeptide (A2pm->D-ala)) (middle of chain)  (periplasm)
   Genes: k141_127_77

Genes: k141_145_11, k141_150_12, k141_47_75, k141_75_25, k141_128_81, k141_127_77, k141_145_7, k141_154_36, k141_26_44

Subsystem: Murein Biosynthesis